Reactions with no subsystem in Pseudomonas aeruginosa (part 2 of 3)
Subsystem of Pseudomonas_aeruginosa_W16407_SEED_model (liaochen1988/Source_code_for_Pseudomonas_Metabolomics_Paper), a genome-scale metabolic model of Pseudomonas aeruginosa. It holds 425 reactions and 326 genes.

137. fumarate reductase, EC 1.3.99.1
   Fumarate + Menaquinol 8 <-> Succinate + Menaquinone 8  (cytosol_0)
   Genes: fig|287.6633.peg.4006 or (unknown gene and fig|287.6633.peg.4007 and fig|287.6633.peg.4008 and unknown genes or (fig|287.6633.peg.4005 and fig|287.6633.peg.4006)

138. fumarate reductase, EC 1.3.99.1
   Fumarate + 2-Demethylmenaquinol 8 <-> Succinate + 2-Demethylmenaquinone 8  (cytosol_0)
   Genes: fig|287.6633.peg.4006 or (fig|287.6633.peg.4008 and unknown gene and fig|287.6633.peg.4007 and unknown genes or (fig|287.6633.peg.4006 and fig|287.6633.peg.4005)

139. quinone reductase, EC 1.6.5.2, 1.6.5.3
   NADH + H+ + 2-Demethylmenaquinone 8 -> NAD + 2-Demethylmenaquinol 8  (cytosol_0)
   Genes: fig|287.6633.peg.2696 or fig|287.6633.peg.5222

140. Glycolate oxidase
   Glycolate + 2-Demethylmenaquinone 8 -> Glyoxalate + 2-Demethylmenaquinol 8  (cytosol_0)
   Genes: fig|287.6633.peg.6288 and fig|287.6633.peg.6290 and fig|287.6633.peg.6289

141. aldehyde dehydrogenase (glyoxylate, NAD)
   H2O + NAD + Glyoxalate <-> NADH + 2 H+ + Oxalate  (cytosol_0)
   Genes: fig|287.6633.peg.1656 or fig|287.6633.peg.3419 or fig|287.6633.peg.233 or fig|287.6633.peg.805 or fig|287.6633.peg.387 or fig|287.6633.peg.1043 or fig|287.6633.peg.3572 or fig|287.6633.peg.6189

142. Glycolate oxidase
   Glycolate + Ubiquinone-8 <-> Glyoxalate + Ubiquinol-8  (cytosol_0)
   Genes: fig|287.6633.peg.6288 and fig|287.6633.peg.6289 and fig|287.6633.peg.6290

143. S-adenosylmethione:2-demethylmenaquinone methyltransferase
   S-Adenosyl-L-methionine + 2-Demethylmenaquinone 8 -> S-Adenosyl-homocysteine + Menaquinone 8 + H+  (cytosol_0)
   Genes: unknown gene

144. S-Adenosyl-L-methionine:calmodulin-L-lysine N6-methyltransferase, EC 2.1.1.60
   S-Adenosyl-L-methionine + Calmodulin L-lysine <-> S-Adenosyl-homocysteine + H+ + Calmodulin N6-methyl-L-lysine  (cytosol_0)
   Genes: fig|287.6633.peg.2018

145. NADH dehydrogenase (menaquinone-8 & 0 protons), EC 1.6.5.3
   NADH + H+ + Menaquinone 8 -> NAD + Menaquinol 8  (cytosol_0)
   Genes: fig|287.6633.peg.2696 or fig|287.6633.peg.5222

146. Malate dehydrogenase (menaquinone 8 as acceptor), EC 1.1.99.16
   L-Malate + Menaquinone 8 -> Oxaloacetate + Menaquinol 8  (cytosol_0)
   Genes: fig|287.6633.peg.5435 or fig|287.6633.peg.1711

147. L-Lactate dehydrogenase (menaquinone), EC 1.1.2.3
   L-Lactate + Menaquinone 8 -> Pyruvate + Menaquinol 8  (cytosol_0)
   Genes: fig|287.6633.peg.5584 or fig|287.6633.peg.3030

148. 2-Acetolactate pyruvate-lyase (carboxylating), EC 2.2.1.6
   TPP + ALCTT <-> Pyruvate + 2-Hydroxyethyl-ThPP  (cytosol_0)
   Genes: fig|287.6633.peg.5504 and fig|287.6633.peg.5505

149. (S)-2-Aceto-2-hydroxybutanoate pyruvate-lyase (carboxylating), EC 2.2.1.6
   2-Oxobutyrate + 2-Hydroxyethyl-ThPP <-> TPP + 2-Aceto-2-hydroxybutanoate  (cytosol_0)
   Genes: fig|287.6633.peg.5504 and fig|287.6633.peg.5505

150. Glycolate oxidase
   Glycolate + Menaquinone 8 -> Glyoxalate + Menaquinol 8  (cytosol_0)
   Genes: fig|287.6633.peg.6288 and fig|287.6633.peg.6289 and fig|287.6633.peg.6290

151. Lysophospholipase L2 (2-acylglycerophosphotidate, n-C16:0), EC 3.1.1.5
   H2O + 2-hexadecanoyl-sn-glycerol 3-phosphate <-> 2 H+ + Glycerol-3-phosphate + Palmitate  (cytosol_0)
   Genes: fig|287.6633.peg.328 or fig|287.6633.peg.1875

152. glycerol-3-phosphate acyltransferase (C14:0), EC 2.3.1.15
   Glycerol-3-phosphate + Myristoyl-ACP -> ACP + 1-tetradecanoyl-sn-glycerol 3-phosphate  (cytosol_0)
   Genes: fig|287.6633.peg.1413

153. myristoyl-1-acylglycerol-3-phosphate O-acyltransferase, EC 2.3.1.51
   H+ + Myristoyl-CoA + 1-tetradecanoyl-sn-glycerol 3-phosphate -> CoA + 1,2-ditetradecanoyl-sn-glycerol 3-phosphate  (cytosol_0)
   Genes: fig|287.6633.peg.379

154. CDP-diacylglycerol synthetase (n-C14:0), EC 2.7.7.41
   CTP + 1,2-ditetradecanoyl-sn-glycerol 3-phosphate <-> PPi + H+ + CDP-1,2-ditetradecanoylglycerol  (cytosol_0)
   Genes: fig|287.6633.peg.2859 or fig|287.6633.peg.1435

155. Phosphatidylserine syntase (n-C14:0), EC 2.7.8.8
   L-Serine + CDP-1,2-ditetradecanoylglycerol -> CMP + 2 H+ + phosphatidylserine ditetradecanoyl  (cytosol_0)
   Genes: fig|287.6633.peg.5502

156. Phosphatidylserine decarboxylase (n-C14:0), EC 4.1.1.65
   2 H+ + phosphatidylserine ditetradecanoyl <-> CO2 + phosphatidylethanolamine ditetradecanoyl  (cytosol_0)
   Genes: fig|287.6633.peg.5779 or fig|287.6633.peg.5780

157. Phosphatidylglycerol synthase (n-C14:0), EC 2.7.8.5
   Glycerol-3-phosphate + CDP-1,2-ditetradecanoylglycerol <-> CMP + Phosphatidylglycerophosphate ditetradecanoyl  (cytosol_0)
   Genes: fig|287.6633.peg.2808

158. phosphatidylglycerol phosphate phosphatase (n-C14:0), EC 3.1.3.27
   H2O + Phosphatidylglycerophosphate ditetradecanoyl -> Phosphate + H+ + Phosphatidylglycerol ditetradecanoyl  (cytosol_0)
   Genes: fig|287.6633.peg.1014

159. diacylglycerol kinase (n-C14:0), EC 2.7.1.107
   ATP + 1,2-Diacyl-sn-glycerol ditetradecanoyl <-> ADP + 1,2-ditetradecanoyl-sn-glycerol 3-phosphate  (cytosol_0)
   Genes: fig|287.6633.peg.1547

160. Lysophospholipase L1 (2-acylglycerophosphotidate, n-C14:0) (periplasm), EC 3.1.1.5
   H2O + 1-tetradecanoyl-sn-glycerol 3-phosphate <-> H+ + Glycerol-3-phosphate + Myristic acid  (cytosol_0)
   Genes: fig|287.6633.peg.1875 or fig|287.6633.peg.328

161. glycerol-3-phosphate acyltransferase (C18:1), EC 2.3.1.15
   2 H+ + Glycerol-3-phosphate + Octadecenoyl-ACP -> ACP + 1-octadec-11-enoyl-sn-glycerol 3-phosphate  (cytosol_0)
   Genes: fig|287.6633.peg.1413

162. 1-octadec-7-enoyl-sn-glycerol 3-phosphate O-acyltransferase (n-C18:1), EC 2.3.1.51
   H+ + Octadecenoyl-ACP + 1-octadec-11-enoyl-sn-glycerol 3-phosphate -> ACP + 1,2-dioctadec-11-enoyl-sn-glycerol 3-phosphate  (cytosol_0)
   Genes: fig|287.6633.peg.379

163. diacylglycerol kinase (n-C18:1), EC 2.7.1.107
   ATP + 1,2-Diacyl-sn-glycerol dioctadec-11-enoyl <-> ADP + 1,2-dioctadec-11-enoyl-sn-glycerol 3-phosphate  (cytosol_0)
   Genes: fig|287.6633.peg.1547

164. CDP-diacylglycerol synthetase (n-C18:1), EC 2.7.7.41
   CTP + 1,2-dioctadec-11-enoyl-sn-glycerol 3-phosphate <-> PPi + H+ + CDP-1,2-dioctadec-11-enoylglycerol  (cytosol_0)
   Genes: fig|287.6633.peg.1435 or fig|287.6633.peg.2859

165. Phosphatidylserine syntase (n-C18:1), EC 2.7.8.8
   L-Serine + CDP-1,2-dioctadec-11-enoylglycerol -> CMP + 2 H+ + phosphatidylserine dioctadec-11-enoyl  (cytosol_0)
   Genes: fig|287.6633.peg.5502

166. Phosphatidylserine decarboxylase (n-C18:1), EC 4.1.1.65
   2 H+ + phosphatidylserine dioctadec-11-enoyl <-> CO2 + phosphatidylethanolamine dioctadec-11-enoyl  (cytosol_0)
   Genes: fig|287.6633.peg.5779 or fig|287.6633.peg.5780

167. Phosphatidylglycerol synthase (n-C14:1), EC 2.7.8.5
   Glycerol-3-phosphate + CDP-1,2-ditetradec-7-enoylglycerol <-> CMP + Phosphatidylglycerophosphate ditetradec-7-enoyl  (cytosol_0)
   Genes: fig|287.6633.peg.2808

168. phosphatidylglycerol phosphate phosphatase (n-C14:1), EC 3.1.3.27
   H2O + Phosphatidylglycerophosphate ditetradec-7-enoyl -> Phosphate + H+ + Phosphatidylglycerol ditetradec-7-enoyl  (cytosol_0)
   Genes: fig|287.6633.peg.1014

169. Lysophospholipase L2 (2-acylglycerophosphotidate, n-C14:0), EC 3.1.1.5
   H2O + 2-tetradecanoyl-sn-glycerol 3-phosphate <-> 2 H+ + Glycerol-3-phosphate + Myristic acid  (cytosol_0)
   Genes: fig|287.6633.peg.1875 or fig|287.6633.peg.328

170. glycerol-3-phosphate acyltransferase (C14:1), EC 2.3.1.15
   2 H+ + Glycerol-3-phosphate + Tetradecenoyl-ACP -> ACP + 1-tetradec-7-enoyl-sn-glycerol 3-phosphate  (cytosol_0)
   Genes: fig|287.6633.peg.1413

171. Lysophospholipase L1 (2-acylglycerophosphotidate, n-C14:1) (periplasm), EC 3.1.1.5
   H2O + 1-tetradec-7-enoyl-sn-glycerol 3-phosphate -> 2 H+ + Glycerol-3-phosphate + tetradecenoate  (cytosol_0)
   Genes: fig|287.6633.peg.328 or fig|287.6633.peg.1875

172. glycerol 3 phosphate acyl coa acyltransferase 16 0, EC 2.3.1.15
   H+ + Glycerol-3-phosphate + Palmitoyl-CoA -> CoA + 1-hexadecanoyl-sn-glycerol 3-phosphate  (cytosol_0)
   Genes: fig|287.6633.peg.1413

173. 1-hexadecanoyl-sn-glycerol 3-phosphate O-acyltransferase (n-C16:0), EC 2.3.1.51
   H+ + Palmitoyl-ACP + 1-hexadecanoyl-sn-glycerol 3-phosphate -> ACP + 1,2-dihexadecanoyl-sn-glycerol 3-phosphate  (cytosol_0)
   Genes: fig|287.6633.peg.379

174. diacylglycerol kinase (n-C16:0), EC 2.7.1.107
   ATP + 1,2-Diacyl-sn-glycerol dihexadecanoyl <-> ADP + 1,2-dihexadecanoyl-sn-glycerol 3-phosphate  (cytosol_0)
   Genes: fig|287.6633.peg.1547

175. CDP-diacylglycerol synthetase (n-C16:0), EC 2.7.7.41
   CTP + 1,2-dihexadecanoyl-sn-glycerol 3-phosphate <-> PPi + H+ + CDP-1,2-dihexadecanoylglycerol  (cytosol_0)
   Genes: fig|287.6633.peg.1435 or fig|287.6633.peg.2859

176. Phosphatidylserine syntase (n-C16:0), EC 2.7.8.8
   L-Serine + CDP-1,2-dihexadecanoylglycerol -> CMP + 2 H+ + phosphatidylserine dihexadecanoyl  (cytosol_0)
   Genes: fig|287.6633.peg.5502

177. Phosphatidylserine decarboxylase (n-C16:0), EC 4.1.1.65
   2 H+ + phosphatidylserine dihexadecanoyl <-> CO2 + phosphatidylethanolamine dihexadecanoyl  (cytosol_0)
   Genes: fig|287.6633.peg.5780 or fig|287.6633.peg.5779

178. palmitoyl-1-acylglycerol-3-phosphate O-acyltransferase, EC 2.3.1.51
   Palmitoyl-CoA + 1-hexadecanoyl-sn-glycerol 3-phosphate -> CoA + 1,2-dihexadecanoyl-sn-glycerol 3-phosphate  (cytosol_0)
   Genes: fig|287.6633.peg.379

179. glycerol-3-phosphate acyltransferase (C16:1), EC 2.3.1.15
   2 H+ + Glycerol-3-phosphate + Hexadecenoyl-ACP -> ACP + 1-hexadec-9-enoyl-sn-glycerol 3-phosphate  (cytosol_0)
   Genes: fig|287.6633.peg.1413

180. 1-hexadec-7-enoyl-sn-glycerol 3-phosphate O-acyltransferase (n-C16:1), EC 2.3.1.51
   H+ + Hexadecenoyl-ACP + 1-hexadec-9-enoyl-sn-glycerol 3-phosphate -> ACP + 1,2-dihexadec-9-enoyl-sn-glycerol 3-phosphate  (cytosol_0)
   Genes: fig|287.6633.peg.379

181. CDP-diacylglycerol synthetase (n-C16:1), EC 2.7.7.41
   CTP + 1,2-dihexadec-9-enoyl-sn-glycerol 3-phosphate <-> PPi + H+ + CDP-1,2-dihexadec-9-enoylglycerol  (cytosol_0)
   Genes: fig|287.6633.peg.1435 or fig|287.6633.peg.2859

182. Phosphatidylserine syntase (n-C16:1), EC 2.7.8.8
   L-Serine + CDP-1,2-dihexadec-9-enoylglycerol -> CMP + 2 H+ + phosphatidylserine dihexadec-9-enoyl  (cytosol_0)
   Genes: fig|287.6633.peg.5502

183. Phosphatidylserine decarboxylase (n-C16:1), EC 4.1.1.65
   2 H+ + phosphatidylserine dihexadec-9-enoyl <-> CO2 + phosphatidylethanolamine dihexadec-9enoyl  (cytosol_0)
   Genes: fig|287.6633.peg.5780 or fig|287.6633.peg.5779

184. Phosphatidylglycerol synthase (n-C16:1), EC 2.7.8.5
   Glycerol-3-phosphate + CDP-1,2-dihexadec-9-enoylglycerol <-> CMP + Phosphatidylglycerophosphate dihexadec-9-enoyl  (cytosol_0)
   Genes: fig|287.6633.peg.2808

185. phosphatidylglycerol phosphate phosphatase (n-C16:1), EC 3.1.3.27
   H2O + Phosphatidylglycerophosphate dihexadec-9-enoyl -> Phosphate + H+ + Phosphatidylglycerol dihexadec-9-enoyl  (cytosol_0)
   Genes: fig|287.6633.peg.1014

186. diacylglycerol kinase (n-C16:1), EC 2.7.1.107
   ATP + 1,2-Diacyl-sn-glycerol dihexadec-9-enoyl <-> ADP + 1,2-dihexadec-9-enoyl-sn-glycerol 3-phosphate  (cytosol_0)
   Genes: fig|287.6633.peg.1547

187. Lysophospholipase L1 (2-acylglycerophosphotidate, n-C16:1) (periplasm), EC 3.1.1.5
   H2O + 1-hexadec-9-enoyl-sn-glycerol 3-phosphate <-> 2 H+ + Glycerol-3-phosphate + hexadecenoate  (cytosol_0)
   Genes: fig|287.6633.peg.1875 or fig|287.6633.peg.328

188. glycerol-3-phosphate acyltransferase (C16:0), EC 2.3.1.15
   2 H+ + Glycerol-3-phosphate + Palmitoyl-ACP -> ACP + 1-hexadecanoyl-sn-glycerol 3-phosphate  (cytosol_0)
   Genes: fig|287.6633.peg.1413

189. Lysophospholipase L1 (2-acylglycerophosphoethanolamine, n-C16:1) (periplasm), EC 3.1.1.5
   H2O + 1-Acyl-sn-glycero-3-phosphoethanolamine hexadec-9-enoyl <-> H+ + Glycerophosphoethanolamine + hexadecenoate  (cytosol_0)
   Genes: fig|287.6633.peg.1875 or fig|287.6633.peg.328

190. Lysophospholipase L2 (2-acylglycerophosphoethanolamine, n-C12:0), EC 3.1.1.5
   H2O + 2-Acyl-sn-glycero-3-phosphoethanolamine dodecanoyl <-> H+ + Glycerophosphoethanolamine + ddca  (cytosol_0)
   Genes: fig|287.6633.peg.1875 or fig|287.6633.peg.328

191. Lysophospholipase L1 (2-acylglycerophosphoethanolamine, n-C18:1) (periplasm), EC 3.1.1.5
   H2O + L-2-Lysophosphatidylethanolamine <-> H+ + Glycerophosphoethanolamine + octadecenoate  (cytosol_0)
   Genes: fig|287.6633.peg.1875 or fig|287.6633.peg.328

192. Lysophospholipase L2 (2-acylglycerophosphoethanolamine, n-C16:0), EC 3.1.1.5
   H2O + 2-Acyl-sn-glycero-3-phosphoethanolamine (n-C16:0) <-> H+ + Palmitate + Glycerophosphoethanolamine  (cytosol_0)
   Genes: fig|287.6633.peg.1875 or fig|287.6633.peg.328

193. Lysophospholipase L1 (2-acylglycerophosphoglycerol, n-C16:0) (periplasm), EC 3.1.1.5
   H2O + 1-Acyl-sn-glycero-3-phosphoglycerol hexadecanoyl <-> H+ + Palmitate + Glycerophosphoglycerol  (cytosol_0)
   Genes: fig|287.6633.peg.328 or fig|287.6633.peg.1875

194. Lysophospholipase L2 (2-acylglycerophosphoglycerol, n-C16:0), EC 3.1.1.5
   H2O + 2-Acyl-sn-glycero-3-phosphoglycerol hexadecanoyl <-> H+ + Palmitate + Glycerophosphoglycerol  (cytosol_0)
   Genes: fig|287.6633.peg.1875 or fig|287.6633.peg.328

195. Lysophospholipase L1 (2-acylglycerophosphoethanolamine, n-C16:0) (periplasm), EC 3.1.1.5
   H2O + 1-Acyl-sn-glycero-3-phosphoethanolamine hexadecanoyl <-> H+ + Palmitate + Glycerophosphoethanolamine  (cytosol_0)
   Genes: fig|287.6633.peg.328 or fig|287.6633.peg.1875

196. Lysophospholipase L2 (2-acylglycerophosphoethanolamine, n-C18:1), EC 3.1.1.5
   H2O + 2-Acyl-sn-glycero-3-phosphoethanolamine octadec-11-enoyl <-> H+ + Glycerophosphoethanolamine + octadecenoate  (cytosol_0)
   Genes: fig|287.6633.peg.1875 or fig|287.6633.peg.328

197. Lysophospholipase L2 (2-acylglycerophosphoethanolamine, n-C14:0), EC 3.1.1.5
   H2O + 2-Acyl-sn-glycero-3-phosphoethanolamine tetradecanoyl <-> H+ + Glycerophosphoethanolamine + Myristic acid  (cytosol_0)
   Genes: fig|287.6633.peg.328 or fig|287.6633.peg.1875

198. Lysophospholipase L2 (2-acylglycerophosphoethanolamine, n-C18:0), EC 3.1.1.5
   H2O + 2-Acyl-sn-glycero-3-phosphoethanolamine (n-C18:0) <-> H+ + Glycerophosphoethanolamine + ocdca  (cytosol_0)
   Genes: fig|287.6633.peg.328 or fig|287.6633.peg.1875

199. Lysophospholipase L1 (2-acylglycerophosphoethanolamine, n-C14:0) (periplasm), EC 3.1.1.5
   H2O + 1-Acyl-sn-glycero-3-phosphoethanolamine tetradecanoyl <-> H+ + Glycerophosphoethanolamine + Myristic acid  (cytosol_0)
   Genes: fig|287.6633.peg.328 or fig|287.6633.peg.1875

200. Lysophospholipase L1 (2-acylglycerophosphoethanolamine, n-C12:0) (periplasm), EC 3.1.1.5
   H2O + 1-Acyl-sn-glycero-3-phosphoethanolamine dodecanoyl <-> H+ + Glycerophosphoethanolamine + ddca  (cytosol_0)
   Genes: fig|287.6633.peg.328 or fig|287.6633.peg.1875

201. Lysophospholipase L1 (2-acylglycerophosphoethanolamine, n-C14:1) (periplasm), EC 3.1.1.5
   H2O + 1-Acyl-sn-glycero-3-phosphoethanolamine tetradec-7-enoyl <-> H+ + Glycerophosphoethanolamine + tetradecenoate  (cytosol_0)
   Genes: fig|287.6633.peg.1875 or fig|287.6633.peg.328

202. Lysophospholipase L2 (2-acylglycerophosphoethanolamine, n-C16:1), EC 3.1.1.5
   H2O + 2-Acyl-sn-glycero-3-phosphoethanolamine hexadec-9-enoyl <-> H+ + Glycerophosphoethanolamine + hexadecenoate  (cytosol_0)
   Genes: fig|287.6633.peg.328 or fig|287.6633.peg.1875

203. Lysophospholipase L1 (2-acylglycerophosphoglycerol, n-C16:1) (periplasm), EC 3.1.1.5
   H2O + 1-Acyl-sn-glycero-3-phosphoglycerol hexadec-9-enoyl <-> H+ + Glycerophosphoglycerol + hexadecenoate  (cytosol_0)
   Genes: fig|287.6633.peg.1875 or fig|287.6633.peg.328

204. Glycerophosphodiester phosphodiesterase (Glycerophosphoglycerol), EC 3.1.4.46
   H2O + Glycerophosphoglycerol -> H+ + Glycerol-3-phosphate + Glycerol  (cytosol_0)
   Genes: fig|287.6633.peg.5607 or fig|287.6633.peg.2207

205. Lysophospholipase L2 (2-acylglycerophosphoglycerol, n-C12:0), EC 3.1.1.5
   H2O + 2-Acyl-sn-glycero-3-phosphoglycerol dodecanoyl <-> H+ + ddca + Glycerophosphoglycerol  (cytosol_0)
   Genes: fig|287.6633.peg.1875 or fig|287.6633.peg.328

206. Lysophospholipase L1 (2-acylglycerophosphoglycerol, n-C12:0) (periplasm), EC 3.1.1.5
   H2O + 1-Acyl-sn-glycero-3-phosphoglycerol dodecanoyl <-> H+ + ddca + Glycerophosphoglycerol  (cytosol_0)
   Genes: fig|287.6633.peg.328 or fig|287.6633.peg.1875

207. Lysophospholipase L1 (2-acylglycerophosphoglycerol, n-C18:0) (periplasm), EC 3.1.1.5
   H2O + 1-Acyl-sn-glycero-3-phosphoglycerol octadecanoyl <-> H+ + ocdca + Glycerophosphoglycerol  (cytosol_0)
   Genes: fig|287.6633.peg.328 or fig|287.6633.peg.1875

208. Lysophospholipase L2 (2-acylglycerophosphoglycerol, n-C18:0), EC 3.1.1.5
   H2O + 2-Acyl-sn-glycero-3-phosphoglycerol octadecanoyl <-> H+ + ocdca + Glycerophosphoglycerol  (cytosol_0)
   Genes: fig|287.6633.peg.1875 or fig|287.6633.peg.328

209. Lysophospholipase L1 (2-acylglycerophosphoglycerol, n-C14:1) (periplasm), EC 3.1.1.5
   H2O + 1-Acyl-sn-glycero-3-phosphoglycerol tetradec-7-enoyl <-> H+ + Glycerophosphoglycerol + tetradecenoate  (cytosol_0)
   Genes: fig|287.6633.peg.1875 or fig|287.6633.peg.328

210. Lysophospholipase L2 (2-acylglycerophosphoglycerol, n-C14:0), EC 3.1.1.5
   H2O + 2-Acyl-sn-glycero-3-phosphoglycerol tetradecanoyl <-> H+ + Glycerophosphoglycerol + Myristic acid  (cytosol_0)
   Genes: fig|287.6633.peg.1875 or fig|287.6633.peg.328

211. Lysophospholipase L2 (2-acylglycerophosphoglycerol, n-C18:1), EC 3.1.1.5
   H2O + 2-Acyl-sn-glycero-3-phosphoglycerol octadec-11-enoyl <-> H+ + Glycerophosphoglycerol + octadecenoate  (cytosol_0)
   Genes: fig|287.6633.peg.328 or fig|287.6633.peg.1875

212. Lysophospholipase L1 (2-acylglycerophosphoglycerol, n-C14:0) (periplasm), EC 3.1.1.5
   H2O + 1-Acyl-sn-glycero-3-phosphoglycerol tetradecanoyl <-> H+ + Glycerophosphoglycerol + Myristic acid  (cytosol_0)
   Genes: fig|287.6633.peg.1875 or fig|287.6633.peg.328

213. Lysophospholipase L1 (2-acylglycerophosphoglycerol, n-C18:1) (periplasm), EC 3.1.1.5
   H2O + 1-Acyl-sn-glycero-3-phosphoglycerol octadec-11-enoyl <-> H+ + Glycerophosphoglycerol + octadecenoate  (cytosol_0)
   Genes: fig|287.6633.peg.1875 or fig|287.6633.peg.328

214. Lysophospholipase L2 (2-acylglycerophosphoglycerol, n-C16:1), EC 3.1.1.5
   H2O + 2-Acyl-sn-glycero-3-phosphoglycerol hexadec-9-enoyl <-> H+ + Glycerophosphoglycerol + hexadecenoate  (cytosol_0)
   Genes: fig|287.6633.peg.1875 or fig|287.6633.peg.328

215. fatty-acid--CoA ligase (hexadecenoate), peroxisomal
   ATP + CoA + hexadecenoate -> PPi + AMP + Hexadecenoyl-CoA  (cytosol_0)
   Genes: fig|287.6633.peg.1878 or fig|287.6633.peg.1216 or fig|287.6633.peg.3972 or fig|287.6633.peg.1877

216. fatty-acid--CoA ligase (octadecenoate)
   ATP + CoA + octadecenoate -> PPi + AMP + Octadecenoyl-CoA  (cytosol_0)
   Genes: fig|287.6633.peg.3972 or fig|287.6633.peg.1877 or fig|287.6633.peg.1216 or fig|287.6633.peg.1878

217. 1-tetradec-7-enoyl-sn-glycerol 3-phosphate O-acyltransferase (n-C14:1), EC 2.3.1.51
   H+ + Tetradecenoyl-ACP + 1-tetradec-7-enoyl-sn-glycerol 3-phosphate -> ACP + 1,2-ditetradec-7-enoyl-sn-glycerol 3-phosphate  (cytosol_0)
   Genes: fig|287.6633.peg.379

218. diacylglycerol kinase (n-C14:1), EC 2.7.1.107
   ATP + 1,2-Diacyl-sn-glycerol ditetradec-7-enoyl <-> ADP + 1,2-ditetradec-7-enoyl-sn-glycerol 3-phosphate  (cytosol_0)
   Genes: fig|287.6633.peg.1547

219. CDP-diacylglycerol synthetase (n-C14:1), EC 2.7.7.41
   CTP + 1,2-ditetradec-7-enoyl-sn-glycerol 3-phosphate <-> PPi + H+ + CDP-1,2-ditetradec-7-enoylglycerol  (cytosol_0)
   Genes: fig|287.6633.peg.2859 or fig|287.6633.peg.1435

220. Phosphatidylserine syntase (n-C14:1), EC 2.7.8.8
   L-Serine + CDP-1,2-ditetradec-7-enoylglycerol -> CMP + 2 H+ + phosphatidylserine ditetradec-7-enoyl  (cytosol_0)
   Genes: fig|287.6633.peg.5502

221. Phosphatidylserine decarboxylase (n-C14:1), EC 4.1.1.65
   2 H+ + phosphatidylserine ditetradec-7-enoyl <-> CO2 + phosphatidylethanolamine ditetradec-7-enoyl  (cytosol_0)
   Genes: fig|287.6633.peg.5779 or fig|287.6633.peg.5780

222. 1-octadecanoyl-sn-glycerol 3-phosphate O-acyltransferase (n-C18:0), EC 2.3.1.51
   2 H+ + Octadecanoyl-ACP + 1-octadecanoyl-sn-glycerol 3-phosphate -> ACP + 1,2-dioctadecanoyl-sn-glycerol 3-phosphate  (cytosol_0)
   Genes: fig|287.6633.peg.379

223. 7-methyl-octanoyl-ACP:malonyl-[acyl-carrier-protein] C-acyltransferase (decarboxylating), EC 2.3.1.0
   Malonyl-acyl-carrierprotein- + 7-methyl-octanoyl-ACP -> CO2 + ACP + 9-methyl-3-oxo-decanoyl-ACP  (cytosol_0)
   Genes: (fig|287.6633.peg.4220 or fig|287.6633.peg.2235) and fig|287.6633.peg.1838

224. 9-methyl-3-oxo-decanoyl-ACP:NADP+ oxidoreductase, EC 1.1.1.0
   9-methyl-3-oxo-decanoyl-ACP + NADPH + H+ -> 9-methyl-3-hydroxy-decanoyl-ACP + NADP  (cytosol_0)
   Genes: unknown gene

225. 9-methyl-3-hydroxy-decanoyl-ACP hydro-lyase, EC 4.2.1.0
   9-methyl-3-hydroxy-decanoyl-ACP -> H2O + 9-methyl-trans-dec-2-enoyl-ACP  (cytosol_0)
   Genes: unknown gene

226. 9-methyl-trans-dec-2-enoyl-ACP:NAD+ oxidoreductase (A-specific), EC 1.3.1.0
   NADH + H+ + 9-methyl-trans-dec-2-enoyl-ACP -> NAD + 9-methyl-decanoyl-ACP  (cytosol_0)
   Genes: fig|287.6633.peg.3766 or fig|287.6633.peg.2566

227. 9-methyl-decanoyl-ACP:malonyl-[acyl-carrier-protein] C-acyltransferase (decarboxylating), EC 2.3.1.0
   Malonyl-acyl-carrierprotein- + 9-methyl-decanoyl-ACP -> CO2 + ACP + 11-methyl-3-oxo-dodecanoyl-ACP  (cytosol_0)
   Genes: (fig|287.6633.peg.2235 or fig|287.6633.peg.4220) and fig|287.6633.peg.1838

228. 11-methyl-3-oxo-dodecanoyl-ACP:NADP+ oxidoreductase, EC 1.1.1.0
   NADPH + 11-methyl-3-oxo-dodecanoyl-ACP + H+ -> 11-methyl-3-hydroxy-dodecanoyl-ACP + NADP  (cytosol_0)
   Genes: unknown gene

229. 11-methyl-3-hydroxy-dodecanoyl-ACP hydro-lyase, EC 4.2.1.0
   11-methyl-3-hydroxy-dodecanoyl-ACP -> 11-methyl-trans-dodec-2-enoyl-ACP + H2O  (cytosol_0)
   Genes: unknown gene

230. 11-methyl-trans-dodec-2-enoyl-ACP:NAD+ oxidoreductase (A-specific), EC 1.3.1.0
   NADH + H+ + 11-methyl-trans-dodec-2-enoyl-ACP -> NAD + 11-methyl-dodecanoyl-ACP  (cytosol_0)
   Genes: fig|287.6633.peg.3766 or fig|287.6633.peg.2566

231. 11-methyl-dodecanoyl-ACP:malonyl-[acyl-carrier-protein] C-acyltransferase (decarboxylating), EC 2.3.1.0
   Malonyl-acyl-carrierprotein- + 11-methyl-dodecanoyl-ACP -> CO2 + ACP + 13-methyl-3-oxo-tetra-decanoyl-ACP  (cytosol_0)
   Genes: fig|287.6633.peg.1838 and (fig|287.6633.peg.2235 or fig|287.6633.peg.4220)

232. 13-methyl-3-oxo-tetra-decanoyl-ACP:NADP+ oxidoreductase, EC 1.1.1.0
   13-methyl-3-oxo-tetra-decanoyl-ACP + H+ + NADPH -> 13-methyl-3-hydroxy-tetra-decanoyl-ACP + NADP  (cytosol_0)
   Genes: unknown gene

233. 13-methyl-3-hydroxy-tetra-decanoyl-ACP hydro-lyase, EC 4.2.1.0
   13-methyl-3-hydroxy-tetra-decanoyl-ACP -> 13-methyl-trans-tetra-dec-2-enoyl-ACP + H2O  (cytosol_0)
   Genes: unknown gene

234. 13-methyl-trans-tetra-dec-2-enoyl-ACP:NAD+ oxidoreductase (A-specific), EC 1.3.1.0
   NADH + H+ + 13-methyl-trans-tetra-dec-2-enoyl-ACP -> NAD + 13-methyl-tetra-decanoyl-ACP  (cytosol_0)
   Genes: fig|287.6633.peg.2566 or fig|287.6633.peg.3766

235. 13-methyl-tetra-decanoyl-ACP:malonyl-[acyl-carrier-protein] C-acyltransferase (decarboxylating), EC 2.3.1.0
   Malonyl-acyl-carrierprotein- + 13-methyl-tetra-decanoyl-ACP -> CO2 + ACP + 15-methyl-3-oxo-hexa-decanoyl-ACP  (cytosol_0)
   Genes: fig|287.6633.peg.1838 and (fig|287.6633.peg.4220 or fig|287.6633.peg.2235)

236. 15-methyl-3-oxo-hexa-decanoyl-ACP:NADP+ oxidoreductase, EC 1.1.1.0
   H+ + NADPH + 15-methyl-3-oxo-hexa-decanoyl-ACP -> NADP + 15-methyl-3-hydroxy-hexa-decanoyl-ACP  (cytosol_0)
   Genes: unknown gene

237. 15-methyl-3-hydroxy-hexa-decanoyl-ACP hydro-lyase, EC 4.2.1.0
   15-methyl-3-hydroxy-hexa-decanoyl-ACP -> 15-methyl-trans-hexa-dec-2-enoyl-ACP + H2O  (cytosol_0)
   Genes: unknown gene

238. 15-methyl-trans-hexa-dec-2-enoyl-ACP:NAD+ oxidoreductase (A-specific), EC 1.3.1.0
   NADH + H+ + 15-methyl-trans-hexa-dec-2-enoyl-ACP -> NAD + 15-methyl-hexa-decanoyl-ACP  (cytosol_0)
   Genes: fig|287.6633.peg.2566 or fig|287.6633.peg.3766

239. 6-methyl-octanoyl-ACP:malonyl-[acyl-carrier-protein] C-acyltransferase (decarboxylating), EC 2.3.1.0
   Malonyl-acyl-carrierprotein- + 6-methyl-octanoyl-ACP -> CO2 + ACP + 8-methyl-3-oxo-decanoyl-ACP  (cytosol_0)
   Genes: fig|287.6633.peg.1838 and (fig|287.6633.peg.2235 or fig|287.6633.peg.4220)

240. 8-methyl-3-oxo-decanoyl-ACP:NADP+ oxidoreductase, EC 1.1.1.0
   NADPH + 8-methyl-3-oxo-decanoyl-ACP + H+ -> NADP + 8-methyl-3-hydroxy-decanoyl-ACP  (cytosol_0)
   Genes: unknown gene

241. 8-methyl-3-hydroxy-decanoyl-ACP hydro-lyase, EC 4.2.1.0
   8-methyl-3-hydroxy-decanoyl-ACP -> H2O + 8-methyl-trans-dec-2-enoyl-ACP  (cytosol_0)
   Genes: unknown gene

242. 8-methyl-trans-dec-2-enoyl-ACP:NAD+ oxidoreductase (A-specific), EC 1.3.1.0
   NADH + H+ + 8-methyl-trans-dec-2-enoyl-ACP -> NAD + 8-methyl-decanoyl-ACP  (cytosol_0)
   Genes: fig|287.6633.peg.2566 or fig|287.6633.peg.3766

243. 8-methyl-decanoyl-ACP:malonyl-[acyl-carrier-protein] C-acyltransferase (decarboxylating), EC 2.3.1.0
   Malonyl-acyl-carrierprotein- + 8-methyl-decanoyl-ACP -> CO2 + ACP + 10-methyl-3-oxo-dodecanoyl-ACP  (cytosol_0)
   Genes: fig|287.6633.peg.1838 and (fig|287.6633.peg.4220 or fig|287.6633.peg.2235)

244. 10-methyl-3-oxo-dodecanoyl-ACP:NADP+ oxidoreductase, EC 1.1.1.0
   NADPH + H+ + 10-methyl-3-oxo-dodecanoyl-ACP -> NADP + 10-methyl-3-hydroxy-dodecanoyl-ACP  (cytosol_0)
   Genes: unknown gene

245. 10-methyl-3-hydroxy-dodecanoyl-ACP hydro-lyase, EC 4.2.1.0
   10-methyl-3-hydroxy-dodecanoyl-ACP -> 10-methyl-trans-dodec-2-enoyl-ACP + H2O  (cytosol_0)
   Genes: unknown gene

246. 10-methyl-trans-dodec-2-enoyl-ACP:NAD+ oxidoreductase (A-specific), EC 1.3.1.0
   NADH + H+ + 10-methyl-trans-dodec-2-enoyl-ACP -> NAD + 10-methyl-dodecanoyl-ACP  (cytosol_0)
   Genes: fig|287.6633.peg.2566 or fig|287.6633.peg.3766

247. 10-methyl-dodecanoyl-ACP:malonyl-[acyl-carrier-protein] C-acyltransferase (decarboxylating), EC 2.3.1.0
   Malonyl-acyl-carrierprotein- + 10-methyl-dodecanoyl-ACP -> CO2 + ACP + 12-methyl-3-oxo-tetra-decanoyl-ACP  (cytosol_0)
   Genes: fig|287.6633.peg.1838 and (fig|287.6633.peg.4220 or fig|287.6633.peg.2235)

248. 12-methyl-3-oxo-tetra-decanoyl-ACP:NADP+ oxidoreductase, EC 1.1.1.0
   H+ + NADPH + 12-methyl-3-oxo-tetra-decanoyl-ACP -> NADP + 12-methyl-3-hydroxy-tetra-decanoyl-ACP  (cytosol_0)
   Genes: unknown gene

249. 12-methyl-3-hydroxy-tetra-decanoyl-ACP hydro-lyase, EC 4.2.1.0
   12-methyl-3-hydroxy-tetra-decanoyl-ACP -> H2O + 12-methyl-trans-tetra-dec-2-enoyl-ACP  (cytosol_0)
   Genes: unknown gene

250. 12-methyl-trans-tetra-dec-2-enoyl-ACP:NAD+ oxidoreductase (A-specific), EC 1.3.1.0
   NADH + H+ + 12-methyl-trans-tetra-dec-2-enoyl-ACP -> NAD + 12-methyl-tetra-decanoyl-ACP  (cytosol_0)
   Genes: fig|287.6633.peg.2566 or fig|287.6633.peg.3766

251. 12-methyl-tetra-decanoyl-ACP:malonyl-[acyl-carrier-protein] C-acyltransferase (decarboxylating), EC 2.3.1.0
   Malonyl-acyl-carrierprotein- + 12-methyl-tetra-decanoyl-ACP -> CO2 + ACP + 14-methyl-3-oxo-hexa-decanoyl-ACP  (cytosol_0)
   Genes: (fig|287.6633.peg.4220 or fig|287.6633.peg.2235) and fig|287.6633.peg.1838

252. 14-methyl-3-oxo-hexa-decanoyl-ACP:NADP+ oxidoreductase, EC 1.1.1.0
   NADPH + H+ + 14-methyl-3-oxo-hexa-decanoyl-ACP -> NADP + 14-methyl-3-hydroxy-hexa-decanoyl-ACP  (cytosol_0)
   Genes: unknown gene

253. 14-methyl-3-hydroxy-hexa-decanoyl-ACP hydro-lyase, EC 4.2.1.0
   14-methyl-3-hydroxy-hexa-decanoyl-ACP -> H2O + 14-methyl-trans-hexa-dec-2-enoyl-ACP  (cytosol_0)
   Genes: unknown gene

254. 14-methyl-trans-hexa-dec-2-enoyl-ACP:NAD+ oxidoreductase (A-specific), EC 1.3.1.0
   NADH + H+ + 14-methyl-trans-hexa-dec-2-enoyl-ACP -> NAD + 14-methyl-hexa-decanoyl-ACP  (cytosol_0)
   Genes: fig|287.6633.peg.3766 or fig|287.6633.peg.2566

255. 4-methyl-pentanoyl-ACP:malonyl-[acyl-carrier-protein] C-acyltransferase (decarboxylating), EC 2.3.1.0
   Malonyl-acyl-carrierprotein- + 4-methyl-pentanoyl-ACP -> CO2 + ACP + 6-methyl-3-oxo-heptanoyl-ACP  (cytosol_0)
   Genes: fig|287.6633.peg.1838 and (fig|287.6633.peg.2235 or fig|287.6633.peg.4220)

256. 6-methyl-heptanoyl-ACP:malonyl-[acyl-carrier-protein] C-acyltransferase (decarboxylating), EC 2.3.1.0
   Malonyl-acyl-carrierprotein- + 6-methyl-heptanoyl-ACP -> CO2 + ACP + 8-methyl-3-oxo-nonanoyl-ACP  (cytosol_0)
   Genes: (fig|287.6633.peg.4220 or fig|287.6633.peg.2235) and fig|287.6633.peg.1838

257. 12-methyl-tridecanoyl-ACP:malonyl-[acyl-carrier-protein] C-acyltransferase (decarboxylating), EC 2.3.1.0
   Malonyl-acyl-carrierprotein- + 12-methyl-tridecanoyl-ACP -> CO2 + ACP + 14-methyl-3-oxo-pentadecanoyl-ACP  (cytosol_0)
   Genes: fig|287.6633.peg.1838 and (fig|287.6633.peg.2235 or fig|287.6633.peg.4220)

258. 5-methyl-hexanoyl-ACP:malonyl-[acyl-carrier-protein] C-acyltransferase (decarboxylating), EC 2.3.1.0
   Malonyl-acyl-carrierprotein- + 5-methyl-hexanoyl-ACP -> CO2 + ACP + 7-methyl-3-oxo-octanoyl-ACP  (cytosol_0)
   Genes: (fig|287.6633.peg.4220 or fig|287.6633.peg.2235) and fig|287.6633.peg.1838

259. 7-methyl-3-oxo-octanoyl-ACP:NADP+ oxidoreductase, EC 1.1.1.0
   7-methyl-3-oxo-octanoyl-ACP + H+ + NADPH -> 7-methyl-3-hydroxy-octanoyl-ACP + NADP  (cytosol_0)
   Genes: unknown gene

260. 7-methyl-3-hydroxy-octanoyl-ACP hydro-lyase, EC 4.2.1.0
   7-methyl-3-hydroxy-octanoyl-ACP -> 7-methyl-trans-oct-2-enoyl-ACP + H2O  (cytosol_0)
   Genes: unknown gene

261. 7-methyl-trans-oct-2-enoyl-ACP:NAD+ oxidoreductase (A-specific), EC 1.3.1.0
   NADH + H+ + 7-methyl-trans-oct-2-enoyl-ACP -> NAD + 7-methyl-octanoyl-ACP  (cytosol_0)
   Genes: fig|287.6633.peg.3766 or fig|287.6633.peg.2566

262. 4-methyl-hexanoyl-ACP:malonyl-[acyl-carrier-protein] C-acyltransferase (decarboxylating), EC 2.3.1.0
   Malonyl-acyl-carrierprotein- + 4-methyl-hexanoyl-ACP -> CO2 + ACP + 6-methyl-3-oxo-octanoyl-ACP  (cytosol_0)
   Genes: fig|287.6633.peg.1838 and (fig|287.6633.peg.2235 or fig|287.6633.peg.4220)

263. 6-methyl-3-oxo-octanoyl-ACP:NADP+ oxidoreductase, EC 1.1.1.0
   6-methyl-3-oxo-octanoyl-ACP + NADPH + H+ -> 6-methyl-3-hydroxy-octanoyl-ACP + NADP  (cytosol_0)
   Genes: unknown gene

264. 6-methyl-3-hydroxy-octanoyl-ACP hydro-lyase, EC 4.2.1.0
   6-methyl-3-hydroxy-octanoyl-ACP -> 6-methyl-trans-oct-2-enoyl-ACP + H2O  (cytosol_0)
   Genes: unknown gene

265. 6-methyl-trans-oct-2-enoyl-ACP:NAD+ oxidoreductase (A-specific), EC 1.3.1.0
   NADH + H+ + 6-methyl-trans-oct-2-enoyl-ACP -> NAD + 6-methyl-octanoyl-ACP  (cytosol_0)
   Genes: fig|287.6633.peg.3766 or fig|287.6633.peg.2566

266. 3-Oxooctodecanoyl-ACP:malonyl-[acyl-carrier-protein] C-acyltransferase (decarboxylating), EC 2.3.1.0
   hexadecanoyl-acp + Malonyl-acyl-carrierprotein- -> CO2 + ACP + 3-Oxooctodecanoyl-ACP  (cytosol_0)
   Genes: (fig|287.6633.peg.2235 or fig|287.6633.peg.4220) and fig|287.6633.peg.1838

267. 8-methyl-nonanoyl-ACP:malonyl-[acyl-carrier-protein] C-acyltransferase (decarboxylating), EC 2.3.1.0
   Malonyl-acyl-carrierprotein- + 8-methyl-nonanoyl-ACP -> CO2 + ACP + 10-methyl-3-oxo-undecanoyl-ACP  (cytosol_0)
   Genes: (fig|287.6633.peg.4220 or fig|287.6633.peg.2235) and fig|287.6633.peg.1838

268. 10-methyl-undecanoyl-ACP:malonyl-[acyl-carrier-protein] C-acyltransferase (decarboxylating), EC 2.3.1.0
   Malonyl-acyl-carrierprotein- + 10-methyl-undecanoyl-ACP -> CO2 + ACP + 12-methyl-3-oxo-tridecanoyl-ACP  (cytosol_0)
   Genes: (fig|287.6633.peg.2235 or fig|287.6633.peg.4220) and fig|287.6633.peg.1838

269. Fatty acid biosynthesis n C18 0
   7 Malonyl-acyl-carrierprotein- + 16 NADPH + 15 H+ + Acetoacetyl-ACP -> Octadecanoyl-ACP + 7 ACP + 7 CO2 + 16 NADP + 8 H2O  (cytosol_0)
   Genes: unknown gene

270. 5-methyl-3-oxo-hexanoyl-ACP:NADP+ oxidoreductase, EC 1.1.1.0
   NADPH + H+ + 5-methyl-3-oxo-hexanoyl-ACP -> NADP + 5-methyl-3-hydroxy-hexanoyl-ACP  (cytosol_0)
   Genes: unknown gene

271. 5-methyl-3-hydroxy-hexanoyl-ACP hydro-lyase, EC 4.2.1.0
   5-methyl-3-hydroxy-hexanoyl-ACP -> 5-methyl-trans-hex-2-enoyl-ACP + H2O  (cytosol_0)
   Genes: unknown gene

272. 5-methyl-trans-hex-2-enoyl-ACP:NAD+ oxidoreductase (A-specific), EC 1.3.1.0
   NADH + H+ + 5-methyl-trans-hex-2-enoyl-ACP -> NAD + 5-methyl-hexanoyl-ACP  (cytosol_0)
   Genes: fig|287.6633.peg.3766 or fig|287.6633.peg.2566

273. 4-methyl-3-oxo-hexanoyl-ACP:NADP+ oxidoreductase, EC 1.1.1.0
   NADPH + 4-methyl-3-oxo-hexanoyl-ACP + H+ -> NADP + 4-methyl-3-hydroxy-hexanoyl-ACP  (cytosol_0)
   Genes: unknown gene

274. 4-methyl-3-hydroxy-hexanoyl-ACP hydro-lyase, EC 4.2.1.0
   4-methyl-3-hydroxy-hexanoyl-ACP -> 4-methyl-trans-hex-2-enoyl-ACP + H2O  (cytosol_0)
   Genes: unknown gene